One subsystem of akk_GCF_026072915.1 (Zhangjyfree/fast-mic-manuscript), a genome-scale metabolic model of an organism or community that the file does not name: 4 reactions and 3 genes.

1. Glycerol:NAD+ oxidoreductase, EC 1.1.1.21
   NAD + Glycerol <-> H+ + NADH + D-Glyceraldehyde  (cytosol)
   Genes: NZ_AP025943_1_230 or NZ_AP025943_1_2344 or NZ_AP025943_1_900
   KEGG R01036; MetaNetX MNXR95709

2. L-Leucine:2-oxoglutarate aminotransferase, EC 2.6.1.42
   2-Oxoglutarate + L-Leucine <-> L-Glutamate + 4MOP  (cytosol)
   KEGG R01090; MetaNetX MNXR96229

3. L-Valine:2-oxoglutarate aminotransferase, EC 2.6.1.42
   2-Oxoglutarate + L-Valine <-> L-Glutamate + 3-Methyl-2-oxobutanoate  (cytosol)
   KEGG R01214; MetaNetX MNXR96230

4. L-Isoleucine:2-oxoglutarate aminotransferase, EC 2.6.1.42
   2-Oxoglutarate + L-Isoleucine <-> L-Glutamate + 3MOP  (cytosol)
   KEGG R02199; MetaNetX MNXR96228

Subsystem: L-valine degradation II